Automatically generated model for Zebrafish-Skin-dko - Zebrafish-Skin-dko (SimonLammmm/ad-pd-retinoid): Pyrimidine catabolism
Organism: an organism or community that the file does not name
3 reactions.
The model file names no subsystems; reactions are grouped by the subsystem or pathway that their identifiers have in BiGG, VMH, KEGG or MetaCyc, so a group may be only a fragment of its pathway.

- NADP+ + 5,6-dihydrouracil <=> NADPH + H+ + Uracil in the cytoplasm. 5,6-Dihydrouracil:NADP+ oxidoreductase [cytosol] (EC 1.3.1.2), no gene assigned.
- H2O + 5,6-dihydrouracil => N-Carbamoyl-beta-alanine in the cytoplasm. 5,6-Dihydrouracil amidohydrolase [cytosol] (EC 3.5.2.2), no gene assigned.
- H2O + N-Carbamoyl-beta-alanine => CO2 + Ammonia + Beta-Alanine in the cytoplasm. N-Carbamoyl-beta-alanine amidohydrolase [cytosol] (EC 3.5.1.6), no gene assigned.